S. cerevisiae iND750 (saragcorreia/consensus_tsmm): Reactions with no subsystem
Organism: Saccharomyces cerevisiae S288C
4 reactions.

1. HCO3 equilibration reaction, EC 4.2.1.1
   CO2 + H2O ⇌ H+ + Bicarbonate  (cytosol)

2. HCO3 equilibration reaction, EC 4.2.1.1
   CO2 + H2O ⇌ H+ + Bicarbonate  (mitochondria)

3. HCO3 equilibrium reaction, nuclear, EC 4.2.1.1
   CO2 + H2O ⇌ H+ + Bicarbonate  (nucleus)

4. biomass_SC4_bal
   1.1348 1,3-beta-D-Glucan + 0.4588 L-Alanine + 0.046 AMP + 0.1607 L-Arginine + 0.1017 L-Asparagine + 0.2975 L-Aspartate + 59.276 ATP + 0.0447 CMP + 0.0066 L-Cysteine + 0.0036 dAMP + 0.0024 dCMP + 0.0024 dGMP + 0.0036 dTMP + 0.0007 Ergosterol + 0.1054 L-Glutamine + 0.3018 L-Glutamate + 0.2904 Glycine + 0.5185 Glycogen + 0.046 GMP + 59.276 H2O + 0.0663 L-Histidine + 0.1927 L-Isoleucine + 0.2964 L-Leucine + 0.2862 L-Lysine + 0.8079 Mannan + 0.0507 L-Methionine + 6e-06 Phosphatidate, yeast-specific + 6e-05 Phosphatidylcholine, yeast-specific + 4.5e-05 phosphatidylethanolamine, yeast-specific + 0.1339 L-Phenylalanine + 0.1647 L-Proline + 1.7e-05 phosphatidylserine, yeast-specific + 5.3e-05 phosphatidyl-1D-myo-inositol, yeast-specific + 0.1854 L-Serine + 0.02 Sulfate + 0.1914 L-Threonine + 0.0234 Trehalose + 6.6e-05 triglyceride, yeast-specific + 0.0284 L-Tryptophan + 0.102 L-Tyrosine + 0.0599 UMP + 0.2646 L-Valine + 0.0015 zymosterol → 59.276 ADP + 58.7162 H+ + 59.305 Phosphate  (cytosol)